iCBI665 (debolina27/UCYN-A-symbiosis-metabolic-modeling): Arginine and proline metabolism
Organism: an organism or community that the file does not name
4 reactions and 4 genes.
The model file names no subsystems; reactions are grouped by the subsystem or pathway that their identifiers have in BiGG, VMH, KEGG or MetaCyc, so a group may be only a fragment of its pathway.

reaction | equation | compartment | EC | gene rule | PMID
L-Arginine carboxy-lyase | H+ + L-Arginine => CO2 + Agmatine | cytosol | 4.1.1.19 | UCYN_05650 | -
N2-Acetyl-L-ornithine amidohydrolase | Ornithine + Acetate => N-Acetylornithine + H2O | cytosol | 3.5.1.14, 3.5.1.16 | UCYN_03230 | -
N-Acetyl-L-glutamate-5-semialdehyde:NADP+ 5-oxidoreductase | Phosphate + 2-Acetamido-5-oxopentanoate + NADP <=> NADPH + n-acetylglutamyl-phosphate + H+ | cytosol | 1.2.1.38 | UCYN_06990 | -
ATP:L-glutamate 5-phosphotransferase | L-Glutamate + ATP => L-Glutamyl 5-phosphate + ADP | cytosol | 2.7.2.11 | UCYN_02300 | -

Genes: UCYN_05650, UCYN_03230, UCYN_06990, UCYN_02300